# Glycerolipid metabolism - Streptococcus suis JS14 (serotype 14)
KEGG pathway sui00561
Organism: Streptococcus suis JS14 (serotype 14) (Prokaryotes > Bacteria > Bacilli > Streptococcus)
Projected from a reference pathway through KEGG orthologs, so not all of it need apply to this organism.
Class: Metabolism > Lipid metabolism

Reactions:
- 1-Acyl-sn-glycerol 3-phosphate => Phosphatidate. Phosphatidate + CoA <=> 1-Acyl-sn-glycerol 3-phosphate + Acyl-CoA (R02241, EC 2.3.1.51). Catalysed by 1-acyl-sn-glycerol-3-phosphate acyltransferase: SSUJS14_0742.
- Glycerol => sn-Glycerol 3-phosphate. ATP + Glycerol <=> ADP + sn-Glycerol 3-phosphate (R00847, EC 2.7.1.30). Catalysed by glycerol kinase: glpK (SSUJS14_0810).
- Acyl phosphate + sn-Glycerol 3-phosphate => 1-Acyl-sn-glycerol 3-phosphate. Acyl phosphate + sn-Glycerol 3-phosphate <=> 1-Acyl-sn-glycerol 3-phosphate + Orthophosphate (R12241, EC 2.3.1.275). Catalysed by acyl phosphate:glycerol-3-phosphate acyltransferase: SSUJS14_0846.
- 1,2-Diacyl-sn-glycerol => Phosphatidate. ATP + 1,2-Diacyl-sn-glycerol <=> ADP + Phosphatidate (R02240, EC 2.7.1.107). Catalysed by diacylglycerol kinase (ATP): SSUJS14_1148.
- Diglucosyldiacylglycerol => Glycerophosphoglycoglycerolipid. Phosphatidylglycerol + Diglucosyldiacylglycerol <=> 1,2-Diacyl-sn-glycerol + Glycerophosphoglycoglycerolipid (R05081, EC 2.7.8.20). Catalysed by lipoteichoic acid synthase: SSUJS14_1232.
- Digalactosyl-diacylglycerol => 1,2-Diacyl-3-beta-D-galactosyl-sn-glycerol. Digalactosyl-diacylglycerol + H2O <=> 1,2-Diacyl-3-beta-D-galactosyl-sn-glycerol + D-Galactose (R04470, EC 3.2.1.22). Catalysed by alpha-galactosidase: SSUJS14_0169, SSUJS14_1525.
- 1,2-Diacyl-sn-glycerol => 1,2-Diacyl-3-alpha-D-glucosyl-sn-glycerol. UDP-glucose + 1,2-Diacyl-sn-glycerol <=> UDP + 1,2-Diacyl-3-alpha-D-glucosyl-sn-glycerol (R10850, EC 2.4.1.337). Catalysed by 1,2-diacylglycerol 3-alpha-glucosyltransferase: SSUJS14_1330.
- 1,2-Diacyl-3-alpha-D-glucosyl-sn-glycerol => alpha-Kojibiosyldiacylglycerol. UDP-glucose + 1,2-Diacyl-3-alpha-D-glucosyl-sn-glycerol <=> UDP + alpha-Kojibiosyldiacylglycerol (R05164, EC 2.4.1.208). Catalysed by 1,2-diacylglycerol-3-alpha-glucose alpha-1,2-glucosyltransferase: SSUJS14_1331.
- alpha-Kojibiosyldiacylglycerol => Glycerophosphoglycoglycerolipid. Phosphatidylglycerol + alpha-Kojibiosyldiacylglycerol <=> 1,2-Diacyl-sn-glycerol + Glycerophosphoglycoglycerolipid (R10849, EC 2.7.8.20). Catalysed by lipoteichoic acid synthase: SSUJS14_1232.
- Glycerol <=> Glycerone. Glycerol + NAD+ <=> Glycerone + NADH + H+ (R01034, EC 1.1.1.6). Catalysed by glycerol dehydrogenase: gldA (SSUJS14_0804).
- Glycerone => Glycerone phosphate. Phosphoenolpyruvate + Glycerone <=> Pyruvate + Glycerone phosphate (R01012, EC 2.7.1.121). Catalysed by phosphoenolpyruvate---glycerone phosphotransferase subunit DhaK: SSUJS14_1915; phosphoenolpyruvate---glycerone phosphotransferase subunit DhaL: SSUJS14_1916; phosphoenolpyruvate---glycerone phosphotransferase subunit DhaM: SSUJS14_1917.
- D-Glycerate => 2-Phospho-D-glycerate. D-Glycerate + ATP <=> 2-Phospho-D-glycerate + ADP (R08572, EC 2.7.1.165). Catalysed by glycerate 2-kinase: SSUJS14_1474.
- Acyl-[acyl-carrier protein] => Acyl phosphate. Acyl-[acyl-carrier protein] + Orthophosphate <=> Acyl phosphate + Acyl-carrier protein (R12240, EC 2.3.1.274). Catalysed by phosphate acyltransferase: SSUJS14_0025.
